Organism: Homo sapiens
Category: Metabolic

## Summary
A triglyceride (TG, triacylglycerol, TAG, or triacylglyceride) is an ester derived from glycerol and three fatty acids. Triglycerides are the main constituents of body fat in humans and other animals, as well as vegetable fat. They are also present in the blood to enable the bidirectional transference of adipose fat and blood glucose from the liver, and are a major component of human skin oils. (Wikipedia) De novo biosynthesis of triglycerides is also known as the phosphatidic acid pathway, and it is mainly associated with the liver and adipose tissue. All membrane-localized enzymes are coloured dark green in the image. First, dihydroxyacetone phosphate (or glycerone phosphate) from glycolysis is used by the cytosolic enzyme glycerol-3-phosphate dehydrogenase [NAD(+)] to synthesize sn-glycerol 3-phosphate. Second, the mitochondrial outer membrane enzyme glycerol-3-phosphate acyltransferase esterifies an acyl-group to the sn-1 position of sn-glycerol 3-phosphate to form 1-acyl-sn-glycerol 3-phosphate (lysophosphatidic acid or LPA). The next three steps are localized to the endoplasmic reticulum membrane. The enzyme 1-acyl-sn-glycerol-3-phosphate acyltransferase converts LPA into phosphatidic acid (1,2-diacyl-sn-glycerol 3-phosphate) by esterifying an acyl-group to the sn-2 position of the glycerol backbone. Next, magnesium-dependent phosphatidate phosphatase catalyzes the conversion of phosphatidic acid into diacylglycerol. Last, the enzyme diacylglycerol O-acyltransferase synthesizes triacylglycerol from diacylglycerol and a fatty acyl-CoA.

## Reactions
1. NADH + Dihydroxyacetone phosphate + Hydrogen Ion => NAD + Glycerol 3-phosphate; catalysed by Glycerol-3-phosphate dehydrogenase [NAD(+)], cytoplasmic (GPD1)
2. Linoleoyl-CoA + Glycerol 3-phosphate => Coenzyme A + LPA(18:2(9Z,12Z)/0:0); catalysed by Glycerol-3-phosphate acyltransferase 1, mitochondrial (GPAM)
3. alpha-Linolenoyl-CoA + LPA(18:2(9Z,12Z)/0:0) => Coenzyme A + PA(18:2(9Z,12Z)/18:3(9Z,12Z,15Z)); catalysed by 1-acyl-sn-glycerol-3-phosphate acyltransferase alpha (AGPAT1)
4. PA(18:2(9Z,12Z)/18:3(9Z,12Z,15Z)) + Water => DG(18:2(9Z,12Z)/18:3(9Z,12Z,15Z)/0:0) + Phosphate; catalysed by Phosphatidate phosphatase LPIN1 (LPIN1)
5. DG(18:2(9Z,12Z)/18:3(9Z,12Z,15Z)/0:0) + Adrenoyl-CoA => Coenzyme A + TG(18:2(9Z,12Z)/18:3(9Z,12Z,15Z)/22:4(7Z,10Z,13Z,16Z)); catalysed by Diacylglycerol O-acyltransferase 1 (DGAT1)

## Linked pathways
Glycolysis via Dihydroxyacetone phosphate

## Proteins
Glycerol-3-phosphate acyltransferase 1, mitochondrial (GPAM, Q9HCL2); Glycerol-3-phosphate dehydrogenase [NAD(+)], cytoplasmic (GPD1, P21695); 1-acyl-sn-glycerol-3-phosphate acyltransferase alpha (AGPAT1, Q99943); Diacylglycerol O-acyltransferase 1 (DGAT1, O75907); Phosphatidate phosphatase LPIN1 (LPIN1, Q14693)

## Metabolites
Adrenoyl-CoA; Coenzyme A; DG(18:2(9Z,12Z)/18:3(9Z,12Z,15Z)/0:0); Dihydroxyacetone phosphate; Glycerol 3-phosphate; Hydrogen Ion; LPA(18:2(9Z,12Z)/0:0); Linoleoyl-CoA; NAD; NADH; PA(18:2(9Z,12Z)/18:3(9Z,12Z,15Z)); Phosphate; TG(18:2(9Z,12Z)/18:3(9Z,12Z,15Z)/22:4(7Z,10Z,13Z,16Z)); Water; alpha-Linolenoyl-CoA

## References
PMID 18238778, PMID 21873652, PMID 16214399, PMID 8944226, PMID 24549054, PMID 7772607, PMID 14702039, PMID 17974005

Pathway: De Novo Triacylglycerol Biosynthesis TG(18:2(9Z,12Z)/18:3(9Z,12Z,15Z)/22:4(7Z,10Z,13Z,16Z)) (SMP0024356, PW025231)